AGORA2 Campylobacter jejuni subsp jejuni IA3902: Thiamine metabolism
Organism: Campylobacter jejuni subsp jejuni IA3902
10 reactions and 14 genes.

reaction | equation | compartment | EC | gene rule | PMID
4-amino-5-hydroxymethyl-2-methylpyrimidine synthetase | 5-amino-1-(5-phospho-D-ribosyl)imidazole + H2O => 4-Amino-5-hydroxymethyl-2-methylpyrimidine + glycolaldehyde + 0.5 O2 + phosphate | cytosol | - | CJSA_RS02245 | -
hydroxymethylpyrimidine kinase (ATP) | 4-Amino-5-hydroxymethyl-2-methylpyrimidine + ATP => 4-Amino-2-methyl-5-phosphomethylpyrimidine + ADP + H+ | cytosol | 2.7.1.49 | CJSA_RS05385 | -
phosphomethylpyrimidine kinase | 4-Amino-2-methyl-5-phosphomethylpyrimidine + ATP => 2-Methyl-4-amino-5-hydroxymethylpyrimidine diphosphate + ADP | cytosol | 2.7.4.7 | 567106.3.1065_18.peg | -
thiamine-phosphate diphosphorylase | 2-Methyl-4-amino-5-hydroxymethylpyrimidine diphosphate + 4-Methyl-5-(2-phosphoethyl)-thiazole + H+ => Diphosphate + Thiamin monophosphate | cytosol | 2.5.1.3 | CJSA_RS05380 | -
thiamine-phosphate kinase | ATP + Thiamin monophosphate => ADP + Thiamine diphosphate | cytosol | 2.7.4.16 | CJSA_RS07205 or WP_002851372.1 | -
Thiamine-phosphate diphosphorylase | 2-Methyl-4-amino-5-hydroxymethylpyrimidine diphosphate + 4-Methyl-5-[2-(phosphonooxy)ethyl]-1,3-thiazole-2-carboxylate + 2 H+ <=> CO2 + Diphosphate + Thiamin monophosphate | cytosol | - | 567106.3.1064_5.peg | -
4-amino-2-methyl-5-phosphomethylpyrimidine synthetase | 5-amino-1-(5-phospho-D-ribosyl)imidazole + H2O + NAD+ => 4-Amino-2-methyl-5-phosphomethylpyrimidine + 2 Formate + 3 H+ + NADH | cytosol | - | - | -
4-amino-2-methyl-5-phosphomethylpyrimidine synthetase | 5-amino-1-(5-phospho-D-ribosyl)imidazole + S-Adenosyl-L-methionine => 4-Amino-2-methyl-5-phosphomethylpyrimidine + carbon monoxide + 5-Deoxyadenosine + Formate + 2 H+ + L-methionine | cytosol | - | 567106.3.447_16.peg | -
Thiazole synthase | 1-deoxy-D-xylulose 5-phosphate + Iminoglycine + Thiocarboxy-[ThiS protein] <=> 2-[(2R,5Z)-2-Carboxy-4-methylthiazol-5(2H)-ylidene]ethyl phosphate + 2 H2O + H+ + [ThiS protein] | cytosol | - | 567106.3.1029.peg | -
thiazole phosphate synthesis | ATP + L-cysteine + 1-deoxy-D-xylulose 5-phosphate + L-tyrosine => 4-Hydroxy-benzyl alcohol + 4-Methyl-5-(2-phosphoethyl)-thiazole + L-alanine + AMP + CO2 + H2O + H+ + Diphosphate | cytosol | - | CJSA_RS05210 and unknown gene and (CJSA_RS01180 or WP_002858709.1) and CJSA_RS05215 and unknown gene and CJSA_RS05205 | -